AGORA2 Acinetobacter baumannii AB TG2018: Vitamin B2 metabolism
Organism: Acinetobacter baumannii AB TG2018
13 reactions and 13 genes.

- D-ribulose 5-phosphate(2-) -> 3,4-dihydroxy-2-butanone 4-phosphate + Formate + H+ in the cytosol. 3,4-Dihydroxy-2-butanone-4-phosphate synthase (EC 4.1.99.12), encoded by 1221274.3."2906_6.peg or 1221274.3.3503_6".peg.
- 4-(1-D-Ribitylamino)-5-aminouracil + 3,4-dihydroxy-2-butanone 4-phosphate -> 6,7-Dimethyl-8-(1-D-ribityl)lumazine + 2 H2O + phosphate in the cytosol. riboflavin synthase (EC 2.5.1.9), encoded by 1221274.3.3502_8.peg.
- 2 6,7-Dimethyl-8-(1-D-ribityl)lumazine -> 4-(1-D-Ribitylamino)-5-aminouracil + Riboflavin in the cytosol. riboflavin synthase (EC 2.5.1.9), encoded by 1221274.3.1539_10.peg.
- ATP + Riboflavin -> ADP + FMN + H+ in the cytosol. Riboflavin Kinase (EC 2.7.1.26), encoded by 1221274.3.2518_17_19.peg.
- ATP + FMN + H+ -> FAD + Diphosphate in the cytosol. FMN Adenylyltransferase (EC 2.7.7.2), encoded by 1221274.3.2518_17_19.peg.
- FMN + H+ + NADH -> Reduced FMN + NAD+ in the cytosol. FMN reductase (EC 1.5.1.29), encoded by B771_RS0118670.
- 2,5-Diamino-6-(ribosylamino)-4-(3H)-pyrimidinone 5-phosphate + H2O + H+ -> 5-Amino-6-(5-phosphoribosylamino)uracil + Ammonium in the cytosol. diaminohydroxyphosphoribosylaminopryrimidine deaminase (25drapp) (EC 3.5.4.26), encoded by 1221274.3.1537_2_5.peg.
- 5-Amino-6-(5-phosphoribosylamino)uracil + H+ + NADPH -> 5-Amino-6-(5-phosphoribitylamino)uracil + NADP+ in the cytosol. 5-amino-6-(5-phosphoribosylamino)uracil reductase (EC 1.1.1.193), encoded by 1221274.3.1537_2_5.peg.
- 5-Amino-6-(5-phosphoribitylamino)uracil + H2O -> 4-(1-D-Ribitylamino)-5-aminouracil + phosphate in the cytosol. pyrimidine phosphatase (EC 3.1.3.-), no gene assigned.
- GTP + 3 H2O -> 2,5-Diamino-6-hydroxy-4-(5-phosphoribosylamino)-pyrimidine + Formate + 2 H+ + Diphosphate in the cytosol. GTP cyclohydrolase II (EC 3.5.4.25), encoded by 1221274.3."1010.peg or 1221274.3.1702.peg or 1221274.3.3503_6".peg.
- 2,5-Diamino-6-hydroxy-4-(5-phosphoribosylamino)-pyrimidine + H2O + H+ -> 5-Amino-6-(5-phosphoribosylamino)uracil + Ammonium in the cytosol. diaminohydroxyphosphoribosylaminopyrimidine deaminase (EC 3.5.4.26), encoded by B771_RS0108075 and B771_RS0108075.
- ATP + GTP -> AMP + Guanosine 3-diphosphate 5-triphosphate + H+ in the cytosol. GTP diphosphokinase (EC 2.7.6.5), encoded by B771_RS0105390 or B771_RS0119315.
- H2O + NMN -> phosphate + N-Ribosylnicotinamide in the cytosol. 5-Nucleotidase (dTMP) (EC 3.1.3.35, 3.1.3.5, 3.1.3.89), encoded by B771_RS0111885.